Cysteine and methionine metabolism in Acidaminococcus fermentans DSM 20731
Subsystem of Acidaminococcus fermentans DSM 20731 (complicatedZ/CGP), a genome-scale metabolic model of Acidaminococcus fermentans DSM 20731. It holds 31 reactions and 22 genes.
The model file names no subsystems; reactions are grouped by the subsystem or pathway that their identifiers have in BiGG, VMH, KEGG or MetaCyc, so a group may be only a fragment of its pathway.

reaction | equation | compartment | EC | gene rule | PMID
DKMPPD3: Acireductone Synthase (Homo Sapiens) | 2,3-diketo-5-methylthio-1-phosphopentane + H2O -> 1,2-Dihydroxy-5-(Methylthio)Pent-1-En-3-One + H+ + phosphate | cytosol | - | Bacillus_subtilis_B_1__.RAST.CDS.2025 | -
DKMPPD2: Acireductone Dixoygenase 1 (Homo Sapiens) | 1,2-Dihydroxy-5-(Methylthio)Pent-1-En-3-One + O2 -> 2-keto-4-methylthiobutyrate + Formate + H+ | cytosol | - | Bacillus_subtilis_B_1__.RAST.CDS.2027 | -
HSERTA_forward: homoserine O-trans-acetylase | Acetyl-CoA + L-homoserine -> O-Acetyl-L-homoserine + CoA | cytosol | 2.3.1.31 | - | -
AHSERL3_forward: O-Acetyl-L-homoserine acetate-lyase | O-Acetyl-L-homoserine + Reduced thioredoxin + thiosulfate(2-) -> Acetate + H+ + L-homocysteine + Sulfite + Oxidized thioredoxin | cytosol | 2.5.1.49 | 591001.3.peg.67 | -
AHSERL3_reverse: O-Acetyl-L-homoserine acetate-lyase | Acetate + H+ + L-homocysteine + Sulfite + Oxidized thioredoxin -> O-Acetyl-L-homoserine + Reduced thioredoxin + thiosulfate(2-) | cytosol | 2.5.1.49 | 591001.3.peg.67 | -
METSOXR1r_forward: L-methionine-S-oxide reductase, reversible | L-Methionine Sulfoxide + Reduced thioredoxin -> H2O + L-methionine + Oxidized thioredoxin | cytosol | 1.8.4.13, 1.8.4.14 | DJ41_RS07655 | -
METATr_forward: methionine adenosyltransferase, reversible | ATP + H2O + L-methionine -> S-Adenosyl-L-methionine + phosphate + Diphosphate | cytosol | - | BN2667_RS02880 | -
METATr_reverse: methionine adenosyltransferase, reversible | S-Adenosyl-L-methionine + phosphate + Diphosphate -> ATP + H2O + L-methionine | cytosol | - | BN2667_RS02880 | -
METSOXR1r_reverse: L-methionine-S-oxide reductase, reversible | H2O + L-methionine + Oxidized thioredoxin -> L-Methionine Sulfoxide + Reduced thioredoxin | cytosol | 1.8.4.13, 1.8.4.14 | DJ41_RS07655 | -
METSr_reverse: 5-MethyltetrahydrofolateL-homocysteine S-methyltransferase | H+ + L-methionine + 5,6,7,8-Tetrahydrofolate -> 5-Methyltetrahydrofolate + L-homocysteine | cytosol | 2.1.1.13 | 1120974.3.peg.3059 | -
METSr_forward: 5-MethyltetrahydrofolateL-homocysteine S-methyltransferase | 5-Methyltetrahydrofolate + L-homocysteine -> H+ + L-methionine + 5,6,7,8-Tetrahydrofolate | cytosol | 2.1.1.13 | 1120974.3.peg.3059 | -
AHC_reverse: Adenosylhomocysteinase | Adenosine + L-homocysteine -> S-Adenosyl-L-homocysteine + H2O | cytosol | 3.3.1.1 | DJ41_RS15255 | -
AHC_forward: Adenosylhomocysteinase | S-Adenosyl-L-homocysteine + H2O -> Adenosine + L-homocysteine | cytosol | 3.3.1.1 | DJ41_RS15255 | -
AHCYSNS_r_forward: S-adenosylhomocysteine nucleosidase reversible | S-Adenosyl-L-homocysteine + H2O -> Adenine + S-Ribosyl-L-homocysteine | cytosol | 3.2.2.9 | DJ41_RS09805 and DJ41_RS09805 | -
AHCYSNS_r_reverse: S-adenosylhomocysteine nucleosidase reversible | Adenine + S-Ribosyl-L-homocysteine -> S-Adenosyl-L-homocysteine + H2O | cytosol | 3.2.2.9 | DJ41_RS09805 and DJ41_RS09805 | -
ADMDCr_forward: Adenosylmethionine Decarboxylase | S-Adenosyl-L-methionine + H+ -> S-Adenosylmethioninamine + CO2 | cytosol | 4.1.1.50 | - | -
ADMDCr_reverse: Adenosylmethionine Decarboxylase | S-Adenosylmethioninamine + CO2 -> S-Adenosyl-L-methionine + H+ | cytosol | 4.1.1.50 | - | -
SLBSL_reverse: 3-sulfolactate bisulfite-lyase | H+ + Pyruvate + Sulfite -> 3-Sulfolactate | cytosol | - | WP_004639634.1 or HMPREF0015_RS10380 | -
SLBSL_forward: 3-sulfolactate bisulfite-lyase | 3-Sulfolactate -> H+ + Pyruvate + Sulfite | cytosol | - | WP_004639634.1 or HMPREF0015_RS10380 | -
MCLOR_forward: 3-Mercaptolactate:NAD+ Oxidoreductase | 3-Mercaptolactate + NAD+ -> H+ + 3-mercaptopyruvate + NADH | cytosol | 1.1.1.27 | g.2555.peg.322 or g.2555.peg.1787 or g.2555.peg.139 | -
MCLOR_reverse: 3-Mercaptolactate:NAD+ Oxidoreductase | H+ + 3-mercaptopyruvate + NADH -> 3-Mercaptolactate + NAD+ | cytosol | 1.1.1.27 | g.2555.peg.322 or g.2555.peg.1787 or g.2555.peg.139 | -
CYSTA_reverse: Cysteine Transaminase | L-glutamate + 3-mercaptopyruvate -> 2-Oxoglutarate + L-cysteine | cytosol | 2.6.1.1, 2.6.1.3 | BQ2674_RS07135 or BQ2674_RS07710 or BQ2674_RS00830 or BQ2674_RS06770 or BQ2674_RS02190 or BQ2674_RS08170 | -
CYSTA_forward: Cysteine Transaminase | 2-Oxoglutarate + L-cysteine -> L-glutamate + 3-mercaptopyruvate | cytosol | 2.6.1.1, 2.6.1.3 | BQ2674_RS07135 or BQ2674_RS07710 or BQ2674_RS00830 or BQ2674_RS06770 or BQ2674_RS02190 or BQ2674_RS08170 | -
CYSR_forward: Cysteine racemase | L-cysteine -> D-Cysteine | cytosol | - | - | -
CYSR_reverse: Cysteine racemase | D-Cysteine -> L-cysteine | cytosol | - | - | -
SHSL4r_forward: O-succinylhomoserine lyase (elimination), reversible | H2O + O-Succinyl-L-homoserine -> 2-Oxobutanoate + H+ + Ammonium + Succinate | cytosol | 4.2.99.9 | Bacillus_subtilis_B_1__.RAST.CDS.1853 | -
SHSL4r_reverse: O-succinylhomoserine lyase (elimination), reversible | 2-Oxobutanoate + H+ + Ammonium + Succinate -> H2O + O-Succinyl-L-homoserine | cytosol | 4.2.99.9 | Bacillus_subtilis_B_1__.RAST.CDS.1853 | -
MTRI_forward: 5-Methylthioribose-1-Phosphate Isomerase | 5-Methylthio-5-deoxy-D-ribose 1-phosphate -> 5-Methylthio-5-deoxy-D-ribulose 1-phosphate | cytosol | 5.3.1.23 | g.210980.CDS.1927 | -
MTRI_reverse: 5-Methylthioribose-1-Phosphate Isomerase | 5-Methylthio-5-deoxy-D-ribulose 1-phosphate -> 5-Methylthio-5-deoxy-D-ribose 1-phosphate | cytosol | 5.3.1.23 | g.210980.CDS.1927 | -
3SALAOR_forward: 3-Sulfinoalanine:NAD+ Oxidoreductase | 3-Sulfino-L-alanine + H2O + NAD+ -> 3-Sulfinopyruvate + NADH + Ammonium | cytosol | - | M018_RS0119160 | -
3SALAOR_reverse: 3-Sulfinoalanine:NAD+ Oxidoreductase | 3-Sulfinopyruvate + NADH + Ammonium -> 3-Sulfino-L-alanine + H2O + NAD+ | cytosol | - | M018_RS0119160 | -

Genes: Bacillus_subtilis_B_1__.RAST.CDS.2027, Bacillus_subtilis_B_1__.RAST.CDS.2025, 591001.3.peg.67, g.2555.peg.322, g.2555.peg.1787, g.2555.peg.139, BN2667_RS02880, BQ2674_RS07135, BQ2674_RS07710, BQ2674_RS00830, BQ2674_RS06770, BQ2674_RS02190, BQ2674_RS08170, Bacillus_subtilis_B_1__.RAST.CDS.1853, DJ41_RS07655, DJ41_RS15255, DJ41_RS09805, 1120974.3.peg.3059, g.210980.CDS.1927, WP_004639634.1, HMPREF0015_RS10380, M018_RS0119160